Pyruvate metabolism in Clostridium sticklandii DSM 519
Subsystem of AGORA 1.03 Clostridium sticklandii DSM 519, a genome-scale metabolic model of Clostridium sticklandii DSM 519. It holds 15 reactions and 18 genes.

1. aldehyde dehydrogenase (aminoacetaldehyde, nad[c])
   Aminoacetaldehyde + H2O + NAD+ <=> Glycine + 2 H+ + NADH  (cytosol)
   Genes: g.1828.peg.2211

2. acetate kinase, EC 2.7.2.1, 2.7.2.15
   acetate + ATP <=> Acetyl phosphate + ADP  (cytosol)
   Genes: g.1828.peg.552

3. phosphotransacetylase, EC 2.3.1.8
   Acetyl-CoA + phosphate <=> Acetyl phosphate + CoA  (cytosol)

4. S lactate acetaldehyde lyase formate forming, irreversible
   (S)-lactate => acetaldehyde + Formate  (cytosol)
   Genes: g.1828.peg.78

5. acetaldehyde dehydrogenase (acetylating), EC 1.2.1.10
   acetaldehyde + CoA + NAD+ <=> Acetyl-CoA + H+ + NADH  (cytosol)
   Genes: g.1828.peg.1296

6. Acetyl-CoA:carbon-dioxide ligase (ADP-forming)
   Acetyl-CoA + Carboxybiotin-carboxyl-carrier protein => Holocarboxylase (biotin covalent bound to Lys residue of apoC) + Malonyl-CoA  (cytosol)
   Genes: (g.1828.peg.2476 or g.1828.peg.2229) and (g.1828.peg.2476 or g.1828.peg.2282)

7. Pyruvate-flavodoxin oxidoreductase (EC 1.2.7.-)
   Acetyl-CoA + CO2 + Reduced ferredoxin <=> CoA + Oxidized ferredoxin + H+ + pyruvate  (cytosol)
   Genes: g.1828.peg.2399 or g.1828.peg.2174 or g.1828.peg.2367 or g.1828.peg.559

8. L-Lactate dehydrogenase, reversible
   2 Ferricytochrome c + (S)-lactate <=> 2 Ferrocytochrome C + 2 H+ + pyruvate  (cytosol)
   Genes: g.1828.peg.967

9. pyruvate formate lyase, EC 2.3.1.54
   CoA + pyruvate => Acetyl-CoA + Formate  (cytosol)
   Genes: g.1828.peg.1673 or g.1828.peg.1415

10. L-Lactate dehydrogenase (ubiquinone), EC 1.1.2.3
   (S)-lactate + Ubiquinone-8 => pyruvate + Ubiquinol-8  (cytosol)
   Genes: g.1828.peg.967

11. L-Lactate dehydrogenase (menaquinone), EC 1.1.2.3
   (S)-lactate + Menaquinone 8 => Menaquinol 8 + pyruvate  (cytosol)
   Genes: g.1828.peg.967

12. Malic Enzyme (NADP), EC 1.1.1.40
   (S)-malate(2-) + NADP+ => CO2 + NADPH + pyruvate  (cytosol)
   Genes: g.1828.peg.1877

13. Methylglyoxal Synthase, EC 4.2.3.3
   Dihydroxyacetone phosphate => methylglyoxal + phosphate  (cytosol)
   Genes: g.1828.peg.469

14. Lactoylglutathione Lyase, EC 4.4.1.5
   Reduced glutathione + methylglyoxal => (R)-S-lactoylglutathionate(1-)  (cytosol)
   Genes: g.1828.peg.603

15. Pyrophosphate:acetate phosphotransferase
   acetate + Diphosphate => Acetyl phosphate + phosphate  (cytosol)
   Genes: g.1828.peg.2224